# Glycine, serine and threonine metabolism - Pseudomonas sp. MPC6
KEGG pathway psmp00260
Organism: Pseudomonas sp. MPC6
Projected from a reference pathway through KEGG orthologs, so not all of it need apply to this organism.
Only part of this genome's gene assignments is listed here.
Class: Metabolism > Amino acid metabolism

Glycine cleavage system (module M00621, partly present)
1) Glycine + Lipoylprotein => [Protein]-S8-aminomethyldihydrolipoyllysine + CO2. Reaction R03425.
2) [Protein]-S8-aminomethyldihydrolipoyllysine + Tetrahydrofolate <=> Dihydrolipoylprotein + 5,10-Methylenetetrahydrofolate + Ammonia (R04125, EC 2.1.2.10). Catalysed by glycine cleavage system T protein (aminomethyltransferase): gcvT (ELQ88_27650), gcvT (ELQ88_33630).
3) Dihydrolipoylprotein => Lipoylprotein. Dihydrolipoylprotein + NAD+ <=> Lipoylprotein + NADH + H+ (R03815, EC 1.8.1.4). Catalysed by dihydrolipoyl dehydrogenase: lpdA (ELQ88_18990), lpdA (ELQ88_25445).
4) From the substrate of step 2: Glycine + Tetrahydrofolate => Ammonia + 5,10-Methylenetetrahydrofolate. Glycine + Tetrahydrofolate + NAD+ <=> 5,10-Methylenetetrahydrofolate + Ammonia + CO2 + NADH + H+ (R01221, EC 1.4.1.27). Catalysed by dihydrolipoyl dehydrogenase: lpdA; glycine cleavage system T protein (aminomethyltransferase): gcvT.

Further reactions
- Sarcosine => Glycine. Sarcosine + H2O + Oxygen <=> Glycine + Formaldehyde + Hydrogen peroxide (R00610, EC 1.5.3.1). Catalysed by sarcosine oxidase, subunit gamma: soxG (ELQ88_32540).
- Sarcosine => Glycine. Sarcosine + Tetrahydrofolate + Oxygen <=> Glycine + 5,10-Methylenetetrahydrofolate + Hydrogen peroxide (R12967, EC 1.5.3.24). Catalysed by sarcosine oxidase, subunit gamma: soxG.
- O-Phospho-L-serine => L-Serine. O-Phospho-L-serine + H2O <=> L-Serine + Orthophosphate (R00582, EC 3.1.3.3). Catalysed by phosphoserine phosphatase: serB (ELQ88_04920).
